One subsystem of Path2Models BMID000000140547, a genome-scale metabolic model of Prosthecochloris aestuarii (strain DSM 271 / SK 413): 3 reactions and 3 genes.
The model assigns no subsystems; reactions are grouped by the KEGG pathway of their KEGG reaction, so a group may be only a fragment of its pathway. Arrows are two-way because the pipeline did not curate directions.

- H(+) + NADH(2-) + retinal ⇌ all-trans-retinol + NAD(+) in the intracellular. retinol:NAD+ oxidoreductase (EC 1.1.1.1, 1.1.1.105), encoded by Paes_1246.
- H(+) + retinal + NADPH ⇌ all-trans-retinol + NADP(+) in the intracellular. retinol: NADP+ oxidoreductase (EC 1.1.1.-, 1.1.1.105, 1.1.1.300), encoded by Paes_1246.
- H2O + all-trans-retinyl palmitate ⇌ H(+) + palmitate + all-trans-retinol in the intracellular. retinyl-palmitate palmitohydrolase (EC 3.1.1.-, 3.1.1.1, 3.1.1.13, 3.1.1.21, 3.1.1.3, 3.1.1.64), encoded by MetaCyc_GHUT_221_MONOMER or MetaCyc_GHUT_1941_MONOMER.

Genes: Paes_1246, MetaCyc_GHUT_221_MONOMER, MetaCyc_GHUT_1941_MONOMER

Subsystem: Retinol metabolism